One subsystem of Generated by homology with MetaCyc database (JunGeng/Microbiota-D3), a genome-scale metabolic model of Veillonella parvula DSM 2008: 3 reactions and 1 gene.

1. (2E,5Z)-tetradeca-2,5-dienoyl-[acp] reductase, EC 1.3.1.9
   2E-5Z-tetradeca-2-5-dienoyl-ACPs + NADH + H+ -> 5Z-tetradec-5-enoyl-ACPs + NAD+  (system)
   Genes: fabK

2. (2E,7Z)-hexadeca-2,7-dienoyl-[acp], EC 1.3.1.9
   2E-7Z-hexadeca-2-7-dienoyl-ACPs + NADH + H+ -> 7Z-hexadec-7-enoyl-ACPs + NAD+  (system)
   Genes: fabK

3. (2E,9Z)-octadeca-2,9-dienoyl-[acp] reductase, EC 1.3.1.9
   2E-9Z-octadeca-2-9-dienoyl-ACPs + NADH + H+ -> NAD+ + O-(S-(9Z)-octadecenoylpantetheine-4'-phosphoryl)-L-serine residue  (system)
   Genes: fabK

Subsystem: oleate biosynthesis IV (anaerobic)